Purine synthesis in Lactobacillus fermentum IFO 3956
Subsystem of AGORA2 Lactobacillus fermentum IFO 3956, a genome-scale metabolic model of Lactobacillus fermentum IFO 3956, version 2.01. It holds 11 reactions and 11 genes.
Reactions are grouped by the subsystem they have in other AGORA2 strains.

1. adenylsuccinate lyase (ADSL1r), EC 4.3.2.2
   N6-(1,2-Dicarboxyethyl)-AMP <=> AMP + Fumarate  (cytoplasm)
   Genes: 334390.12.peg.132

2. adenylosuccinate lyase (ADSL2r), EC 4.3.2.2
   (S)-2-[5-Amino-1-(5-phospho-D-ribosyl)imidazole-4-carboxamido]succinate <=> 5-Amino-1-(5-Phospho-D-ribosyl)imidazole-4-carboxamide + Fumarate  (cytoplasm)
   Genes: 334390.12.peg.132

3. Phosphoribosylaminoimidazolecarboxamide Formyltransferase (AICART), EC 2.1.2.3
   10-Formyltetrahydrofolate + 5-Amino-1-(5-Phospho-D-ribosyl)imidazole-4-carboxamide <=> 5-Formamido-1-(5-phospho-D-ribosyl)imidazole-4-carboxamide + 5,6,7,8-Tetrahydrofolate  (cytoplasm)
   Genes: 334390.5.137_12.peg

4. IMP Cyclohydrolase (IMPC), EC 2.1.2.3, 3.5.4.10
   H2O + IMP <=> 5-Formamido-1-(5-phospho-D-ribosyl)imidazole-4-carboxamide  (cytoplasm)
   Genes: 334390.5.137_12.peg

5. Glutamine Phosphoribosyldiphosphate Amidotransferase (GLUPRT), EC 2.4.2.14
   L-glutamine + H2O + 5-Phospho-alpha-D-ribose 1-diphosphate => L-glutamate + Diphosphate + 5-Phospho-beta-D-ribosylamine  (cytoplasm)
   Genes: 334390.5.134.peg

6. phosphoribosylglycinamide synthetase (PRAGS), EC 6.3.4.13
   ATP + Glycine + 5-Phospho-beta-D-ribosylamine => ADP + N1-(5-Phospho-D-ribosyl)glycinamide + H+ + phosphate  (cytoplasm)
   Genes: 334390.5.138.peg

7. phosphoribosylglycinamide formyltransferase, irreversible (GARFTi), EC 2.1.2.2
   10-Formyltetrahydrofolate + N1-(5-Phospho-D-ribosyl)glycinamide => N2-Formyl-N1-(5-phospho-D-ribosyl)glycinamide + H+ + 5,6,7,8-Tetrahydrofolate  (cytoplasm)
   Genes: 334390.5.136_3.peg

8. Phosphoribosylformylglycinamidine Synthase (PRFGS), EC 6.3.5.3
   ATP + N2-Formyl-N1-(5-phospho-D-ribosyl)glycinamide + L-glutamine + H2O => ADP + 2-(Formamido)-N1-(5-phospho-D-ribosyl)acetamidine + L-glutamate + H+ + phosphate  (cytoplasm)
   Genes: 334390.5.131_7.peg or 334390.5.132_6.peg or 334390.5.133_5.peg

9. phosphoribosylaminoimidazole synthase (PRAIS), EC 6.3.3.1
   ATP + 2-(Formamido)-N1-(5-phospho-D-ribosyl)acetamidine => ADP + 5-amino-1-(5-phospho-D-ribosyl)imidazole + 2 H+ + phosphate  (cytoplasm)
   Genes: 334390.5.135_8.peg

10. Phosphoribosylaminoimidazole carboxylase (AIRC4), EC 4.1.1.21
   5-amino-1-(5-phospho-D-ribosyl)imidazole + ATP + Bicarbonate => 5-amino-1-(5-phospho-D-ribosyl)imidazole-4-carboxylate + ADP + H+ + phosphate  (cytoplasm)
   Genes: 334390.5.124_15.peg

11. phosphoribosylaminoimidazolesuccinocarboxamide synthase (PRASCSi), EC 6.3.2.6
   5-amino-1-(5-phospho-D-ribosyl)imidazole-4-carboxylate + L-aspartate + ATP => (S)-2-[5-Amino-1-(5-phospho-D-ribosyl)imidazole-4-carboxamido]succinate + ADP + H+ + phosphate  (cytoplasm)
   Genes: 334390.5.130_10.peg